Peptidoglycan biosynthesis - Sphingobium sp. RSMS
KEGG pathway sprs00550
Organism: Sphingobium sp. RSMS (Prokaryotes > Bacteria > Alphaproteobacteria > Sphingobium)
Genes are placed on KEGG's reference pathway by orthology. The organism may not use every step.
Only part of this genome's gene assignments is listed here.
Class: Metabolism > Glycan biosynthesis and metabolism

[Reactions]
* UDP-N-acetyl-alpha-D-glucosamine => UDP-N-acetyl-3-(1-carboxyvinyl)-D-glucosamine. Phosphoenolpyruvate + UDP-N-acetyl-alpha-D-glucosamine <=> UDP-N-acetyl-3-(1-carboxyvinyl)-D-glucosamine + Orthophosphate (R00660, EC 2.5.1.7). Catalysed by UDP-N-acetylglucosamine 1-carboxyvinyltransferase: murA (EGM87_18080).
* UDP-N-acetyl-3-(1-carboxyvinyl)-D-glucosamine => UDP-N-acetylmuramate. UDP-N-acetylmuramate + NAD+ <=> UDP-N-acetyl-3-(1-carboxyvinyl)-D-glucosamine + NADH + H+ (R03191, EC 1.3.1.98). Catalysed by UDP-N-acetylmuramate dehydrogenase: murB (EGM87_10760).
* UDP-N-acetylmuramate => UDP-N-acetylmuramoyl-L-alanine. ATP + UDP-N-acetylmuramate + L-Alanine <=> ADP + Orthophosphate + UDP-N-acetylmuramoyl-L-alanine (R03193, EC 6.3.2.8). Catalysed by UDP-N-acetylmuramate--alanine ligase: murC (EGM87_10770).
* UDP-N-acetylmuramoyl-L-alanine => UDP-N-acetylmuramoyl-L-alanyl-D-glutamate. ATP + UDP-N-acetylmuramoyl-L-alanine + D-Glutamate <=> ADP + Orthophosphate + UDP-N-acetylmuramoyl-L-alanyl-D-glutamate (R02783, EC 6.3.2.9). Catalysed by UDP-N-acetylmuramoylalanine--D-glutamate ligase: murD (EGM87_10785).
* UDPMurNAc(oyl-L-Ala-D-gamma-Glu-L-Lys-D-Ala-D-Ala) + di-trans,poly-cis-Undecaprenyl phosphate => MurAc(oyl-L-Ala-D-gamma-Glu-L-Lys-D-Ala-D-Ala)-diphospho-undecaprenol. UDPMurNAc(oyl-L-Ala-D-gamma-Glu-L-Lys-D-Ala-D-Ala) + di-trans,poly-cis-Undecaprenyl phosphate <=> UMP + MurAc(oyl-L-Ala-D-gamma-Glu-L-Lys-D-Ala-D-Ala)-diphospho-undecaprenol (R05629, EC 2.7.8.13). Catalysed by phospho-N-acetylmuramoyl-pentapeptide-transferase: mraY (EGM87_10790).
* MurAc(oyl-L-Ala-D-gamma-Glu-L-Lys-D-Ala-D-Ala)-diphospho-undecaprenol => Undecaprenyl-diphospho-N-acetylmuramoyl-(N-acetylglucosamine)-L-alanyl-gamma-D-glutamyl-L-lysyl-D-alanyl-D-alanine. MurAc(oyl-L-Ala-D-gamma-Glu-L-Lys-D-Ala-D-Ala)-diphospho-undecaprenol + UDP-N-acetyl-alpha-D-glucosamine <=> Undecaprenyl-diphospho-N-acetylmuramoyl-(N-acetylglucosamine)-L-alanyl-gamma-D-glutamyl-L-lysyl-D-alanyl-D-alanine + UDP (R05662, EC 2.4.1.227). Catalysed by UDP-N-acetylglucosamine--N-acetylmuramyl-(pentapeptide) pyrophosphoryl-undecaprenol N-acetylglucosamine transferase: murG (EGM87_10775).
* UDP-N-acetylmuramoyl-L-alanyl-D-glutamyl-6-carboxy-L-lysyl-D-alanyl-D-alanine + di-trans,poly-cis-Undecaprenyl phosphate => Undecaprenyl-diphospho-N-acetylmuramoyl-L-alanyl-D-glutamyl-meso-2,6-diaminopimeloyl-D-alanyl-D-alanine. UDP-N-acetylmuramoyl-L-alanyl-D-glutamyl-6-carboxy-L-lysyl-D-alanyl-D-alanine + di-trans,poly-cis-Undecaprenyl phosphate <=> UMP + Undecaprenyl-diphospho-N-acetylmuramoyl-L-alanyl-D-glutamyl-meso-2,6-diaminopimeloyl-D-alanyl-D-alanine (R05630, EC 2.7.8.13). Catalysed by phospho-N-acetylmuramoyl-pentapeptide-transferase: mraY.
* Undecaprenyl-diphospho-N-acetylmuramoyl-L-alanyl-D-glutamyl-meso-2,6-diaminopimeloyl-D-alanyl-D-alanine => Undecaprenyl-diphospho-N-acetylmuramoyl-(N-acetylglucosamine)-L-alanyl-D-glutamyl-meso-2,6-diaminopimeloyl-D-alanyl-D-alanine. Undecaprenyl-diphospho-N-acetylmuramoyl-L-alanyl-D-glutamyl-meso-2,6-diaminopimeloyl-D-alanyl-D-alanine + UDP-N-acetyl-alpha-D-glucosamine <=> Undecaprenyl-diphospho-N-acetylmuramoyl-(N-acetylglucosamine)-L-alanyl-D-glutamyl-meso-2,6-diaminopimeloyl-D-alanyl-D-alanine + UDP (R05032, EC 2.4.1.227). Catalysed by UDP-N-acetylglucosamine--N-acetylmuramyl-(pentapeptide) pyrophosphoryl-undecaprenol N-acetylglucosamine transferase: murG.
* UDP-N-acetyl-3-(1-carboxyvinyl)-D-glucosamine => UDP-N-acetylmuramate. UDP-N-acetylmuramate + NADP+ <=> UDP-N-acetyl-3-(1-carboxyvinyl)-D-glucosamine + NADPH + H+ (R03192, EC 1.3.1.98). Catalysed by UDP-N-acetylmuramate dehydrogenase: murB.

[Other genes on the map]
* mtgA (EGM87_07310): peptidoglycan glycosyltransferase [K03814; EC 2.4.99.28]
* mrdA (EGM87_06545): penicillin-binding protein 2 [K05515; EC 3.4.16.4]
* rodA (EGM87_06550): peptidoglycan glycosyltransferase [K05837; EC 2.4.99.28]
